Acyl-protein thioesterase 1 (gene LYPLA1, UniProt O75608, HMDBP00056, locus 8q11.23); also called APT-1, LPL-I, LysoPLA I, Lysophospholipase 1, Lysophospholipase I, hAPT1 (part 1 of 9)

Organism: Homo sapiens
Type: enzyme
EC: 3.1.2.-, 3.1.2.22
Location: Cytoplasm
General function: Involved in hydrolase activity
Specific function: Hydrolyzes fatty acids from S-acylated cysteine residues in proteins such as trimeric G alpha proteins or HRAS. Has depalmitoylating activity and also low lysophospholipase activity.
Domains: Abhydrolase_2 (PF02230)

Reactions:
Palmitoyl-protein + Water = Palmitic acid + protein (experimental data)
1-Acyl-sn-glycero-3-phosphocholine + Water = Glycerophosphocholine + Fatty acid (experimental data; R02746)
1-Acyl-sn-glycero-3-phosphoethanolamine + Water = Fatty acid + sn-glycero-3-Phosphoethanolamine (experimental data; R03416)

Associated metabolites:
Glycerophosphocholine; Glycerylphosphorylethanolamine; PC(16:0/16:0); PC(18:1(9Z)/18:1(9Z)); Water; LysoPC(18:1(9Z)/0:0); PC(14:0/14:0); PC(14:0/14:1(9Z)); PC(14:0/15:0); PC(14:0/16:0); PC(14:0/16:1(9Z)); PC(14:0/18:0); PC(14:0/18:1(11Z)); PC(14:0/18:1(9Z)); PC(14:0/18:2(9Z,12Z)); PC(14:0/18:3(6Z,9Z,12Z)); PC(14:0/18:3(9Z,12Z,15Z)); PC(14:0/18:4(6Z,9Z,12Z,15Z)); PC(14:0/20:0); PC(14:0/20:1(11Z)); PC(14:0/20:2(11Z,14Z)); PC(14:0/20:3(5Z,8Z,11Z)); PC(14:0/20:3(8Z,11Z,14Z)); PC(14:0/20:4(5Z,8Z,11Z,14Z)); PC(14:0/20:4(8Z,11Z,14Z,17Z)); PC(14:0/20:5(5Z,8Z,11Z,14Z,17Z)); PC(14:0/22:0); PC(14:0/22:1(13Z)); PC(14:0/22:2(13Z,16Z)); PC(14:0/22:4(7Z,10Z,13Z,16Z)); PC(14:0/22:5(4Z,7Z,10Z,13Z,16Z)); PC(14:0/22:5(7Z,10Z,13Z,16Z,19Z)); PC(14:0/22:6(4Z,7Z,10Z,13Z,16Z,19Z)); PC(14:0/24:0); PC(14:0/24:1(15Z)); PC(14:0/P-16:0); PC(14:0/P-18:0); PC(14:0/P-18:1(11Z)); PC(14:0/P-18:1(9Z)); PC(14:1(9Z)/14:0); PC(14:1(9Z)/14:1(9Z)); PC(14:1(9Z)/15:0); PC(14:1(9Z)/16:0); PC(14:1(9Z)/16:1(9Z)); PC(14:1(9Z)/18:0); PC(14:1(9Z)/18:1(11Z)); PC(14:1(9Z)/18:1(9Z)); PC(14:1(9Z)/18:2(9Z,12Z)); PC(14:1(9Z)/18:3(6Z,9Z,12Z)); PC(14:1(9Z)/18:3(9Z,12Z,15Z)); PC(14:1(9Z)/18:4(6Z,9Z,12Z,15Z)); PC(14:1(9Z)/20:0); PC(14:1(9Z)/20:1(11Z)); PC(14:1(9Z)/20:2(11Z,14Z)); PC(14:1(9Z)/20:3(5Z,8Z,11Z)); PC(14:1(9Z)/20:3(8Z,11Z,14Z)); PC(14:1(9Z)/20:4(5Z,8Z,11Z,14Z)); PC(14:1(9Z)/20:4(8Z,11Z,14Z,17Z)); PC(14:1(9Z)/20:5(5Z,8Z,11Z,14Z,17Z)); PC(14:1(9Z)/22:0); PC(14:1(9Z)/22:1(13Z)); PC(14:1(9Z)/22:2(13Z,16Z)); PC(14:1(9Z)/22:4(7Z,10Z,13Z,16Z)); PC(14:1(9Z)/22:5(4Z,7Z,10Z,13Z,16Z)); PC(14:1(9Z)/22:5(7Z,10Z,13Z,16Z,19Z)); PC(14:1(9Z)/22:6(4Z,7Z,10Z,13Z,16Z,19Z)); PC(14:1(9Z)/24:0); PC(14:1(9Z)/24:1(15Z)); PC(14:1(9Z)/P-16:0); PC(14:1(9Z)/P-18:0); PC(14:1(9Z)/P-18:1(11Z)); PC(14:1(9Z)/P-18:1(9Z)); PC(15:0/14:0); PC(15:0/14:1(9Z)); PC(15:0/15:0); PC(15:0/16:0); PC(15:0/16:1(9Z)); PC(15:0/18:0); PC(15:0/18:1(11Z)); PC(15:0/18:1(9Z)); PC(15:0/18:2(9Z,12Z)); PC(15:0/18:3(6Z,9Z,12Z)); PC(15:0/18:3(9Z,12Z,15Z)); PC(15:0/18:4(6Z,9Z,12Z,15Z)); PC(15:0/20:0); PC(15:0/20:1(11Z)); PC(15:0/20:2(11Z,14Z)); PC(15:0/20:3(5Z,8Z,11Z)); PC(15:0/20:3(8Z,11Z,14Z)); PC(15:0/20:4(5Z,8Z,11Z,14Z)); PC(15:0/20:4(8Z,11Z,14Z,17Z)); PC(15:0/20:5(5Z,8Z,11Z,14Z,17Z)); PC(15:0/22:1(13Z)); PC(15:0/22:0); PC(15:0/22:2(13Z,16Z)); PC(15:0/22:4(7Z,10Z,13Z,16Z)); PC(15:0/22:5(4Z,7Z,10Z,13Z,16Z)); PC(15:0/22:5(7Z,10Z,13Z,16Z,19Z)); PC(15:0/22:6(4Z,7Z,10Z,13Z,16Z,19Z)); PC(15:0/24:0); PC(15:0/24:1(15Z)); PC(15:0/P-16:0); PC(15:0/P-18:0); PC(15:0/P-18:1(11Z)); PC(15:0/P-18:1(9Z)); PC(16:0/14:0); PC(16:0/14:1(9Z)); PC(16:0/15:0); PC(16:0/16:1(9Z)); PC(16:0/18:0); PC(16:0/18:1(11Z)); PC(16:0/18:1(9Z)); PC(16:0/18:2(9Z,12Z)); PC(16:0/18:3(6Z,9Z,12Z)); PC(16:0/18:3(9Z,12Z,15Z)); PC(16:0/18:4(6Z,9Z,12Z,15Z)); PC(16:0/20:0); PC(16:0/20:1(11Z)); PC(16:0/20:2(11Z,14Z)); PC(16:0/20:3(5Z,8Z,11Z)); PC(16:0/20:3(8Z,11Z,14Z)); PC(16:0/20:4(5Z,8Z,11Z,14Z)); PC(16:0/20:4(8Z,11Z,14Z,17Z)); PC(16:0/20:5(5Z,8Z,11Z,14Z,17Z)); PC(16:0/22:0); PC(16:0/22:1(13Z)); PC(16:0/22:2(13Z,16Z)); PC(16:0/22:4(7Z,10Z,13Z,16Z)); PC(16:0/22:5(4Z,7Z,10Z,13Z,16Z)); PC(16:0/22:5(7Z,10Z,13Z,16Z,19Z)); PC(16:0/22:6(4Z,7Z,10Z,13Z,16Z,19Z)); PC(16:0/24:0); PC(16:0/24:1(15Z)); PC(16:0/P-16:0); PC(16:0/P-18:0); PC(16:0/P-18:1(11Z)); PC(16:0/P-18:1(9Z)); PC(16:1(9Z)/14:0); PC(16:1(9Z)/14:1(9Z)); PC(16:1(9Z)/15:0); PC(16:1(9Z)/16:0); PC(16:1(9Z)/16:1(9Z)); PC(16:1(9Z)/18:0); PC(16:1(9Z)/18:1(11Z)); PC(16:1(9Z)/18:1(9Z)); PC(16:1(9Z)/18:2(9Z,12Z)); PC(16:1(9Z)/18:3(6Z,9Z,12Z)); PC(16:1(9Z)/18:3(9Z,12Z,15Z)); PC(16:1(9Z)/18:4(6Z,9Z,12Z,15Z)); PC(16:1(9Z)/20:0); PC(16:1(9Z)/20:1(11Z)); PC(16:1(9Z)/20:2(11Z,14Z)); PC(16:1(9Z)/20:3(5Z,8Z,11Z)); PC(16:1(9Z)/20:3(8Z,11Z,14Z)); PC(16:1(9Z)/20:4(5Z,8Z,11Z,14Z)); PC(16:1(9Z)/20:4(8Z,11Z,14Z,17Z)); PC(16:1(9Z)/20:5(5Z,8Z,11Z,14Z,17Z)); PC(16:1(9Z)/22:0); PC(16:1(9Z)/22:1(13Z)); PC(16:1(9Z)/22:2(13Z,16Z)); PC(16:1(9Z)/22:4(7Z,10Z,13Z,16Z)); PC(16:1(9Z)/22:5(4Z,7Z,10Z,13Z,16Z)); PC(16:1(9Z)/22:6(4Z,7Z,10Z,13Z,16Z,19Z)); PC(16:1(9Z)/22:5(7Z,10Z,13Z,16Z,19Z)); PC(16:1(9Z)/24:0); PC(16:1(9Z)/24:1(15Z)); PC(16:1(9Z)/P-16:0); PC(16:1(9Z)/P-18:0); PC(16:1(9Z)/P-18:1(11Z)); PC(16:1(9Z)/P-18:1(9Z)); PC(18:0/14:0); PC(18:0/14:1(9Z)); PC(18:0/15:0); PC(18:0/16:0); PC(18:0/16:1(9Z)); PC(18:0/18:0); PC(18:0/18:1(11Z)); PC(18:0/18:1(9Z)); PC(18:0/18:2(9Z,12Z)); PC(18:0/18:3(6Z,9Z,12Z)); PC(18:0/18:3(9Z,12Z,15Z)); PC(18:0/18:4(6Z,9Z,12Z,15Z)); PC(18:0/20:0); PC(18:0/20:1(11Z)); PC(18:0/20:2(11Z,14Z)); PC(18:0/20:3(5Z,8Z,11Z)); PC(18:0/20:3(8Z,11Z,14Z)); PC(18:0/20:4(5Z,8Z,11Z,14Z)); PC(18:0/20:4(8Z,11Z,14Z,17Z)); PC(18:0/20:5(5Z,8Z,11Z,14Z,17Z)); PC(18:0/22:0); PC(18:0/22:1(13Z)); PC(18:0/22:2(13Z,16Z)); PC(18:0/22:4(7Z,10Z,13Z,16Z)); PC(18:0/22:5(4Z,7Z,10Z,13Z,16Z)); PC(18:0/22:5(7Z,10Z,13Z,16Z,19Z)); PC(18:0/22:6(4Z,7Z,10Z,13Z,16Z,19Z)); PC(18:0/24:0); PC(18:0/24:1(15Z)); PC(18:0/P-16:0); PC(18:0/P-18:0); PC(18:0/P-18:1(11Z)); PC(18:0/P-18:1(9Z)); PC(18:1(11Z)/14:0); PC(18:1(11Z)/14:1(9Z)); PC(18:1(11Z)/15:0); PC(18:1(11Z)/16:0); PC(18:1(11Z)/16:1(9Z)); PC(18:1(11Z)/18:0); PC(18:1(11Z)/18:1(11Z)); PC(18:1(11Z)/18:1(9Z)); PC(18:1(11Z)/18:2(9Z,12Z)); PC(18:1(11Z)/18:3(6Z,9Z,12Z)); PC(18:1(11Z)/18:3(9Z,12Z,15Z)); PC(18:1(11Z)/18:4(6Z,9Z,12Z,15Z)); PC(18:1(11Z)/20:0); PC(18:1(11Z)/20:1(11Z)); PC(18:1(11Z)/20:2(11Z,14Z)); PC(18:1(11Z)/20:3(5Z,8Z,11Z)); PC(18:1(11Z)/20:3(8Z,11Z,14Z)); PC(18:1(11Z)/20:4(5Z,8Z,11Z,14Z)); PC(18:1(11Z)/20:4(8Z,11Z,14Z,17Z)); PC(18:1(11Z)/20:5(5Z,8Z,11Z,14Z,17Z)); PC(18:1(11Z)/22:0); PC(18:1(11Z)/22:1(13Z)); PC(18:1(11Z)/22:2(13Z,16Z)); PC(18:1(11Z)/22:4(7Z,10Z,13Z,16Z)); PC(18:1(11Z)/22:5(4Z,7Z,10Z,13Z,16Z)); PC(18:1(11Z)/22:5(7Z,10Z,13Z,16Z,19Z)); PC(18:1(11Z)/22:6(4Z,7Z,10Z,13Z,16Z,19Z)); PC(18:1(11Z)/24:0); PC(18:1(11Z)/24:1(15Z)); PC(18:1(11Z)/P-16:0); PC(18:1(11Z)/P-18:0); PC(18:1(11Z)/P-18:1(11Z)); PC(18:1(11Z)/P-18:1(9Z)); PC(18:1(9Z)/14:0); PC(18:1(9Z)/14:1(9Z)); PC(18:1(9Z)/15:0); PC(18:1(9Z)/16:0); PC(18:1(9Z)/16:1(9Z)); PC(18:1(9Z)/18:0); PC(18:1(9Z)/18:1(11Z)); PC(18:1(9Z)/18:2(9Z,12Z)); PC(18:1(9Z)/18:3(6Z,9Z,12Z)); PC(18:1(9Z)/18:3(9Z,12Z,15Z)); PC(18:1(9Z)/18:4(6Z,9Z,12Z,15Z)); PC(18:1(9Z)/20:0); PC(18:1(9Z)/20:1(11Z)); PC(18:1(9Z)/20:2(11Z,14Z)); PC(18:1(9Z)/20:3(5Z,8Z,11Z)); PC(18:1(9Z)/20:3(8Z,11Z,14Z)); PC(18:1(9Z)/20:4(5Z,8Z,11Z,14Z)); PC(18:1(9Z)/20:4(8Z,11Z,14Z,17Z)); PC(18:1(9Z)/20:5(5Z,8Z,11Z,14Z,17Z)); PC(18:1(9Z)/22:0); PC(18:1(9Z)/22:1(13Z)); PC(18:1(9Z)/22:2(13Z,16Z)); PC(18:1(9Z)/22:4(7Z,10Z,13Z,16Z)); PC(18:1(9Z)/22:5(4Z,7Z,10Z,13Z,16Z)); PC(18:1(9Z)/22:5(7Z,10Z,13Z,16Z,19Z)); PC(18:1(9Z)/22:6(4Z,7Z,10Z,13Z,16Z,19Z)); PC(18:1(9Z)/24:0); PC(18:1(9Z)/24:1(15Z)); PC(18:1(9Z)/P-16:0); PC(18:1(9Z)/P-18:0); PC(18:1(9Z)/P-18:1(11Z)); PC(18:1(9Z)/P-18:1(9Z)); PC(18:2(9Z,12Z)/14:0); PC(18:2(9Z,12Z)/14:1(9Z)); PC(18:2(9Z,12Z)/15:0); PC(18:2(9Z,12Z)/16:0); PC(18:2(9Z,12Z)/16:1(9Z)); PC(18:2(9Z,12Z)/18:0); PC(18:2(9Z,12Z)/18:1(11Z)); PC(18:2(9Z,12Z)/18:1(9Z)); PC(18:2(9Z,12Z)/18:2(9Z,12Z)); PC(18:2(9Z,12Z)/20:3(5Z,8Z,11Z)); PC(18:2(9Z,12Z)/18:3(6Z,9Z,12Z)); PC(18:2(9Z,12Z)/18:3(9Z,12Z,15Z)); PC(18:2(9Z,12Z)/18:4(6Z,9Z,12Z,15Z)); PC(18:2(9Z,12Z)/20:0); PC(18:2(9Z,12Z)/20:1(11Z)); PC(18:2(9Z,12Z)/20:2(11Z,14Z)); PC(18:2(9Z,12Z)/20:3(8Z,11Z,14Z)); PC(18:2(9Z,12Z)/20:4(5Z,8Z,11Z,14Z)); PC(18:2(9Z,12Z)/20:4(8Z,11Z,14Z,17Z)); PC(18:2(9Z,12Z)/20:5(5Z,8Z,11Z,14Z,17Z)); PC(18:2(9Z,12Z)/22:0); PC(18:2(9Z,12Z)/22:1(13Z)); PC(18:2(9Z,12Z)/22:2(13Z,16Z)); PC(18:2(9Z,12Z)/22:4(7Z,10Z,13Z,16Z)); PC(18:2(9Z,12Z)/22:5(4Z,7Z,10Z,13Z,16Z)); PC(18:2(9Z,12Z)/22:5(7Z,10Z,13Z,16Z,19Z)); PC(18:2(9Z,12Z)/22:6(4Z,7Z,10Z,13Z,16Z,19Z)); PC(18:2(9Z,12Z)/24:0); PC(18:2(9Z,12Z)/24:1(15Z)); PC(18:2(9Z,12Z)/P-16:0); PC(18:2(9Z,12Z)/P-18:0); PC(18:2(9Z,12Z)/P-18:1(11Z)); PC(18:2(9Z,12Z)/P-18:1(9Z)); PC(18:3(6Z,9Z,12Z)/14:0); PC(18:3(6Z,9Z,12Z)/14:1(9Z)); PC(18:3(6Z,9Z,12Z)/15:0); PC(18:3(6Z,9Z,12Z)/16:0); PC(18:3(6Z,9Z,12Z)/16:1(9Z)); PC(18:3(6Z,9Z,12Z)/18:0); PC(18:3(6Z,9Z,12Z)/18:1(11Z)); PC(18:3(6Z,9Z,12Z)/18:1(9Z)); PC(18:3(6Z,9Z,12Z)/18:2(9Z,12Z)); PC(18:3(6Z,9Z,12Z)/18:3(6Z,9Z,12Z)); PC(18:3(6Z,9Z,12Z)/18:3(9Z,12Z,15Z)); PC(18:3(6Z,9Z,12Z)/18:4(6Z,9Z,12Z,15Z)); PC(18:3(6Z,9Z,12Z)/20:0); PC(18:3(6Z,9Z,12Z)/20:1(11Z)); PC(18:3(6Z,9Z,12Z)/20:2(11Z,14Z)); PC(18:3(6Z,9Z,12Z)/20:3(5Z,8Z,11Z)); PC(18:3(6Z,9Z,12Z)/20:3(8Z,11Z,14Z)); PC(18:3(6Z,9Z,12Z)/20:4(5Z,8Z,11Z,14Z)); PC(18:3(6Z,9Z,12Z)/20:4(8Z,11Z,14Z,17Z)); PC(18:3(6Z,9Z,12Z)/20:5(5Z,8Z,11Z,14Z,17Z)); PC(18:3(6Z,9Z,12Z)/22:0); PC(18:3(6Z,9Z,12Z)/22:1(13Z)); PC(18:3(6Z,9Z,12Z)/22:2(13Z,16Z)); PC(18:3(6Z,9Z,12Z)/22:4(7Z,10Z,13Z,16Z)); PC(18:3(6Z,9Z,12Z)/22:5(4Z,7Z,10Z,13Z,16Z)); PC(18:3(6Z,9Z,12Z)/22:5(7Z,10Z,13Z,16Z,19Z)); PC(18:3(6Z,9Z,12Z)/22:6(4Z,7Z,10Z,13Z,16Z,19Z)); PC(18:3(6Z,9Z,12Z)/24:0); PC(18:3(6Z,9Z,12Z)/24:1(15Z)); PC(18:3(6Z,9Z,12Z)/P-16:0); PC(18:3(6Z,9Z,12Z)/P-18:0); PC(18:3(6Z,9Z,12Z)/P-18:1(11Z)); PC(18:3(6Z,9Z,12Z)/P-18:1(9Z)); PC(18:3(9Z,12Z,15Z)/14:0); PC(18:3(9Z,12Z,15Z)/14:1(9Z)); PC(18:3(9Z,12Z,15Z)/15:0); PC(18:3(9Z,12Z,15Z)/16:0); PC(18:3(9Z,12Z,15Z)/16:1(9Z)); PC(18:3(9Z,12Z,15Z)/18:0); PC(18:3(9Z,12Z,15Z)/18:1(11Z)); PC(18:3(9Z,12Z,15Z)/18:1(9Z)); PC(18:3(9Z,12Z,15Z)/18:2(9Z,12Z)); PC(18:3(9Z,12Z,15Z)/18:3(6Z,9Z,12Z)); PC(18:3(9Z,12Z,15Z)/18:3(9Z,12Z,15Z)); PC(18:3(9Z,12Z,15Z)/18:4(6Z,9Z,12Z,15Z)); PC(18:3(9Z,12Z,15Z)/20:0); PC(18:3(9Z,12Z,15Z)/20:1(11Z)); PC(18:3(9Z,12Z,15Z)/20:2(11Z,14Z)); PC(18:3(9Z,12Z,15Z)/20:3(5Z,8Z,11Z)); PC(18:3(9Z,12Z,15Z)/20:3(8Z,11Z,14Z)); PC(18:3(9Z,12Z,15Z)/20:4(5Z,8Z,11Z,14Z)); PC(18:3(9Z,12Z,15Z)/20:4(8Z,11Z,14Z,17Z)); PC(18:3(9Z,12Z,15Z)/20:5(5Z,8Z,11Z,14Z,17Z)); PC(18:3(9Z,12Z,15Z)/22:0); PC(18:3(9Z,12Z,15Z)/22:1(13Z)); PC(18:3(9Z,12Z,15Z)/22:2(13Z,16Z)); PC(18:3(9Z,12Z,15Z)/22:4(7Z,10Z,13Z,16Z)); PC(18:3(9Z,12Z,15Z)/22:5(4Z,7Z,10Z,13Z,16Z)); PC(18:3(9Z,12Z,15Z)/22:5(7Z,10Z,13Z,16Z,19Z)); PC(18:3(9Z,12Z,15Z)/22:6(4Z,7Z,10Z,13Z,16Z,19Z)); PC(18:3(9Z,12Z,15Z)/24:0); PC(18:3(9Z,12Z,15Z)/24:1(15Z)); PC(18:3(9Z,12Z,15Z)/P-16:0); PC(18:3(9Z,12Z,15Z)/P-18:0); PC(18:3(9Z,12Z,15Z)/P-18:1(11Z)); PC(18:3(9Z,12Z,15Z)/P-18:1(9Z)); PC(18:4(6Z,9Z,12Z,15Z)/14:0); PC(18:4(6Z,9Z,12Z,15Z)/14:1(9Z)); PC(18:4(6Z,9Z,12Z,15Z)/15:0); PC(18:4(6Z,9Z,12Z,15Z)/16:0); PC(18:4(6Z,9Z,12Z,15Z)/16:1(9Z)); PC(18:4(6Z,9Z,12Z,15Z)/18:0); PC(18:4(6Z,9Z,12Z,15Z)/18:1(11Z)); PC(18:4(6Z,9Z,12Z,15Z)/18:1(9Z)); PC(18:4(6Z,9Z,12Z,15Z)/18:2(9Z,12Z)); PC(18:4(6Z,9Z,12Z,15Z)/18:3(6Z,9Z,12Z)); PC(18:4(6Z,9Z,12Z,15Z)/18:3(9Z,12Z,15Z)); PC(18:4(6Z,9Z,12Z,15Z)/18:4(6Z,9Z,12Z,15Z)); PC(18:4(6Z,9Z,12Z,15Z)/20:0); PC(18:4(6Z,9Z,12Z,15Z)/20:1(11Z)); PC(18:4(6Z,9Z,12Z,15Z)/20:2(11Z,14Z)); PC(18:4(6Z,9Z,12Z,15Z)/20:3(5Z,8Z,11Z)); PC(18:4(6Z,9Z,12Z,15Z)/20:3(8Z,11Z,14Z)); PC(18:4(6Z,9Z,12Z,15Z)/20:4(5Z,8Z,11Z,14Z)); PC(18:4(6Z,9Z,12Z,15Z)/20:4(8Z,11Z,14Z,17Z)); PC(18:4(6Z,9Z,12Z,15Z)/20:5(5Z,8Z,11Z,14Z,17Z)); PC(18:4(6Z,9Z,12Z,15Z)/22:0); PC(18:4(6Z,9Z,12Z,15Z)/22:1(13Z)); PC(18:4(6Z,9Z,12Z,15Z)/22:2(13Z,16Z)); PC(18:4(6Z,9Z,12Z,15Z)/22:4(7Z,10Z,13Z,16Z)); PC(18:4(6Z,9Z,12Z,15Z)/22:5(4Z,7Z,10Z,13Z,16Z)); PC(18:4(6Z,9Z,12Z,15Z)/22:5(7Z,10Z,13Z,16Z,19Z)); PC(18:4(6Z,9Z,12Z,15Z)/22:6(4Z,7Z,10Z,13Z,16Z,19Z)); PC(18:4(6Z,9Z,12Z,15Z)/24:0); PC(18:4(6Z,9Z,12Z,15Z)/24:1(15Z)); PC(18:4(6Z,9Z,12Z,15Z)/P-16:0); PC(18:4(6Z,9Z,12Z,15Z)/P-18:0); PC(18:4(6Z,9Z,12Z,15Z)/P-18:1(11Z)); PC(18:4(6Z,9Z,12Z,15Z)/P-18:1(9Z)); PC(20:0/14:0); PC(20:0/14:1(9Z)); PC(20:0/15:0); PC(20:0/16:0); PC(20:0/16:1(9Z)); PC(20:0/18:0); PC(20:0/18:1(11Z)); PC(20:0/18:1(9Z)); PC(20:0/18:2(9Z,12Z)); PC(20:0/18:3(6Z,9Z,12Z)); PC(20:0/18:3(9Z,12Z,15Z)); PC(20:0/18:4(6Z,9Z,12Z,15Z)); PC(20:0/20:0); PC(20:0/20:1(11Z)); PC(20:0/20:2(11Z,14Z)); PC(20:0/20:3(5Z,8Z,11Z)); PC(20:0/20:3(8Z,11Z,14Z)); PC(20:0/20:4(5Z,8Z,11Z,14Z)); PC(20:0/20:4(8Z,11Z,14Z,17Z)); PC(20:0/20:5(5Z,8Z,11Z,14Z,17Z)); PC(20:0/22:0); PC(20:0/22:1(13Z)); PC(20:0/22:2(13Z,16Z)); PC(20:0/22:4(7Z,10Z,13Z,16Z)); PC(20:0/22:5(4Z,7Z,10Z,13Z,16Z)); PC(20:0/22:5(7Z,10Z,13Z,16Z,19Z)); PC(20:0/22:6(4Z,7Z,10Z,13Z,16Z,19Z)); PC(20:0/24:0); PC(20:0/24:1(15Z)); PC(20:0/P-16:0); PC(20:0/P-18:0); PC(20:0/P-18:1(11Z)); PC(20:0/P-18:1(9Z)); PC(20:1(11Z)/14:0); PC(20:1(11Z)/14:1(9Z)); PC(20:1(11Z)/15:0); PC(20:1(11Z)/16:0); PC(20:1(11Z)/16:1(9Z)); PC(20:1(11Z)/18:0); PC(20:1(11Z)/18:1(11Z)); PC(20:1(11Z)/18:1(9Z)); PC(20:1(11Z)/18:2(9Z,12Z)); PC(20:1(11Z)/18:3(6Z,9Z,12Z)); PC(20:1(11Z)/18:3(9Z,12Z,15Z)); PC(20:1(11Z)/18:4(6Z,9Z,12Z,15Z)); PC(20:1(11Z)/20:0); PC(20:1(11Z)/20:1(11Z)); PC(20:1(11Z)/20:2(11Z,14Z)); PC(20:1(11Z)/20:3(5Z,8Z,11Z)); PC(20:1(11Z)/20:3(8Z,11Z,14Z)); PC(20:1(11Z)/20:4(5Z,8Z,11Z,14Z)); PC(20:1(11Z)/20:4(8Z,11Z,14Z,17Z)); PC(20:1(11Z)/20:5(5Z,8Z,11Z,14Z,17Z)); PC(20:1(11Z)/22:0); PC(20:1(11Z)/22:1(13Z)); PC(20:1(11Z)/22:2(13Z,16Z)); PC(20:1(11Z)/22:4(7Z,10Z,13Z,16Z)); PC(20:1(11Z)/22:5(4Z,7Z,10Z,13Z,16Z)); PC(20:1(11Z)/22:5(7Z,10Z,13Z,16Z,19Z)); PC(20:1(11Z)/22:6(4Z,7Z,10Z,13Z,16Z,19Z)); PC(20:1(11Z)/24:0); PC(20:1(11Z)/24:1(15Z)); PC(20:1(11Z)/P-16:0); PC(20:1(11Z)/P-18:0); PC(20:1(11Z)/P-18:1(11Z)); PC(20:1(11Z)/P-18:1(9Z)); PC(20:2(11Z,14Z)/14:0); PC(20:2(11Z,14Z)/14:1(9Z)); PC(20:2(11Z,14Z)/15:0); PC(20:2(11Z,14Z)/16:0); PC(20:2(11Z,14Z)/16:1(9Z)); PC(20:2(11Z,14Z)/18:0); PC(20:2(11Z,14Z)/18:1(11Z)); PC(20:2(11Z,14Z)/18:1(9Z)); PC(20:2(11Z,14Z)/18:2(9Z,12Z)); PC(20:2(11Z,14Z)/18:3(6Z,9Z,12Z)); PC(20:2(11Z,14Z)/18:3(9Z,12Z,15Z)); PC(20:2(11Z,14Z)/18:4(6Z,9Z,12Z,15Z)); PC(20:2(11Z,14Z)/20:0); PC(20:2(11Z,14Z)/20:1(11Z)); PC(20:2(11Z,14Z)/20:2(11Z,14Z)); PC(20:2(11Z,14Z)/20:3(5Z,8Z,11Z)); PC(20:2(11Z,14Z)/20:3(8Z,11Z,14Z)); PC(20:2(11Z,14Z)/20:4(5Z,8Z,11Z,14Z)); PC(20:2(11Z,14Z)/20:4(8Z,11Z,14Z,17Z)); PC(20:2(11Z,14Z)/20:5(5Z,8Z,11Z,14Z,17Z)); PC(20:2(11Z,14Z)/22:0); PC(20:2(11Z,14Z)/22:1(13Z)); PC(20:2(11Z,14Z)/22:2(13Z,16Z)); PC(20:2(11Z,14Z)/22:4(7Z,10Z,13Z,16Z)); PC(20:2(11Z,14Z)/22:5(4Z,7Z,10Z,13Z,16Z)); PC(20:2(11Z,14Z)/22:5(7Z,10Z,13Z,16Z,19Z)); PC(20:2(11Z,14Z)/22:6(4Z,7Z,10Z,13Z,16Z,19Z)); PC(20:2(11Z,14Z)/24:0); PC(20:2(11Z,14Z)/24:1(15Z)); PC(20:2(11Z,14Z)/P-16:0); PC(20:2(11Z,14Z)/P-18:0); PC(20:2(11Z,14Z)/P-18:1(11Z)); PC(20:2(11Z,14Z)/P-18:1(9Z)); PC(20:3(5Z,8Z,11Z)/14:0); PC(20:3(5Z,8Z,11Z)/14:1(9Z)); PC(20:3(5Z,8Z,11Z)/15:0); PC(20:3(5Z,8Z,11Z)/16:0); PC(20:3(5Z,8Z,11Z)/16:1(9Z)); PC(20:3(5Z,8Z,11Z)/18:0); PC(20:3(5Z,8Z,11Z)/18:1(11Z)); PC(20:3(5Z,8Z,11Z)/18:1(9Z)); PC(20:3(5Z,8Z,11Z)/18:2(9Z,12Z)); PC(20:3(5Z,8Z,11Z)/18:3(6Z,9Z,12Z)); PC(20:3(5Z,8Z,11Z)/18:3(9Z,12Z,15Z)); PC(20:3(5Z,8Z,11Z)/18:4(6Z,9Z,12Z,15Z)); PC(20:3(5Z,8Z,11Z)/20:0); PC(20:3(5Z,8Z,11Z)/20:1(11Z)); PC(20:3(5Z,8Z,11Z)/20:2(11Z,14Z)); PC(20:3(5Z,8Z,11Z)/20:3(5Z,8Z,11Z)); PC(20:3(5Z,8Z,11Z)/20:3(8Z,11Z,14Z)); PC(20:3(5Z,8Z,11Z)/20:4(5Z,8Z,11Z,14Z)); PC(20:3(5Z,8Z,11Z)/20:4(8Z,11Z,14Z,17Z)); PC(20:3(5Z,8Z,11Z)/20:5(5Z,8Z,11Z,14Z,17Z)); PC(20:3(5Z,8Z,11Z)/22:0); PC(20:3(5Z,8Z,11Z)/22:1(13Z)); PC(20:3(5Z,8Z,11Z)/22:2(13Z,16Z)); PC(20:3(5Z,8Z,11Z)/22:4(7Z,10Z,13Z,16Z)); PC(20:3(5Z,8Z,11Z)/22:5(4Z,7Z,10Z,13Z,16Z)); PC(20:3(5Z,8Z,11Z)/22:5(7Z,10Z,13Z,16Z,19Z)); PC(20:3(5Z,8Z,11Z)/22:6(4Z,7Z,10Z,13Z,16Z,19Z)); PC(20:3(5Z,8Z,11Z)/24:0); PC(20:3(5Z,8Z,11Z)/24:1(15Z)); PC(20:3(5Z,8Z,11Z)/P-16:0); PC(20:3(5Z,8Z,11Z)/P-18:0); PC(20:3(5Z,8Z,11Z)/P-18:1(11Z)); PC(20:3(5Z,8Z,11Z)/P-18:1(9Z)); PC(20:3(8Z,11Z,14Z)/14:0); PC(20:3(8Z,11Z,14Z)/14:1(9Z)); PC(20:3(8Z,11Z,14Z)/15:0); PC(20:3(8Z,11Z,14Z)/16:0); PC(20:3(8Z,11Z,14Z)/16:1(9Z)); PC(20:3(8Z,11Z,14Z)/18:0); PC(20:3(8Z,11Z,14Z)/18:1(11Z)); PC(20:3(8Z,11Z,14Z)/18:1(9Z)); PC(20:3(8Z,11Z,14Z)/18:2(9Z,12Z)); PC(20:3(8Z,11Z,14Z)/18:3(6Z,9Z,12Z)); PC(20:3(8Z,11Z,14Z)/18:3(9Z,12Z,15Z)); PC(20:3(8Z,11Z,14Z)/18:4(6Z,9Z,12Z,15Z)); PC(20:3(8Z,11Z,14Z)/20:0); PC(20:3(8Z,11Z,14Z)/20:2(11Z,14Z)); PC(20:3(8Z,11Z,14Z)/20:3(5Z,8Z,11Z)); PC(20:3(8Z,11Z,14Z)/20:3(8Z,11Z,14Z)); PC(20:3(8Z,11Z,14Z)/20:4(5Z,8Z,11Z,14Z)); PC(20:3(8Z,11Z,14Z)/20:4(8Z,11Z,14Z,17Z)); PC(20:3(8Z,11Z,14Z)/20:5(5Z,8Z,11Z,14Z,17Z)); PC(20:3(8Z,11Z,14Z)/22:0); PC(20:3(8Z,11Z,14Z)/22:1(13Z)); PC(20:3(8Z,11Z,14Z)/22:2(13Z,16Z)); PC(20:3(8Z,11Z,14Z)/22:4(7Z,10Z,13Z,16Z)); PC(20:3(8Z,11Z,14Z)/22:5(4Z,7Z,10Z,13Z,16Z)); PC(20:3(8Z,11Z,14Z)/22:5(7Z,10Z,13Z,16Z,19Z)); PC(20:3(8Z,11Z,14Z)/22:6(4Z,7Z,10Z,13Z,16Z,19Z)); PC(20:3(8Z,11Z,14Z)/24:0); PC(20:3(8Z,11Z,14Z)/24:1(15Z)); PC(20:3(8Z,11Z,14Z)/P-16:0); PC(20:3(8Z,11Z,14Z)/P-18:0); PC(20:3(8Z,11Z,14Z)/P-18:1(11Z)); PC(20:3(8Z,11Z,14Z)/P-18:1(9Z)); PC(20:4(5Z,8Z,11Z,14Z)/14:0); PC(20:4(5Z,8Z,11Z,14Z)/14:1(9Z)); PC(20:4(5Z,8Z,11Z,14Z)/15:0); PC(20:4(5Z,8Z,11Z,14Z)/16:0); PC(20:4(5Z,8Z,11Z,14Z)/16:1(9Z)); PC(20:4(5Z,8Z,11Z,14Z)/18:0); PC(20:4(5Z,8Z,11Z,14Z)/18:1(11Z)); PC(20:4(5Z,8Z,11Z,14Z)/18:1(9Z)); PC(20:4(5Z,8Z,11Z,14Z)/18:2(9Z,12Z)); PC(20:4(5Z,8Z,11Z,14Z)/18:3(6Z,9Z,12Z)); PC(20:4(5Z,8Z,11Z,14Z)/18:3(9Z,12Z,15Z)); PC(20:4(5Z,8Z,11Z,14Z)/18:4(6Z,9Z,12Z,15Z)); PC(20:4(5Z,8Z,11Z,14Z)/20:0); PC(20:4(5Z,8Z,11Z,14Z)/20:1(11Z)); PC(20:4(5Z,8Z,11Z,14Z)/20:2(11Z,14Z)); PC(20:4(5Z,8Z,11Z,14Z)/20:3(5Z,8Z,11Z)); PC(20:4(5Z,8Z,11Z,14Z)/20:3(8Z,11Z,14Z)); PC(20:4(5Z,8Z,11Z,14Z)/20:4(5Z,8Z,11Z,14Z)); PC(20:4(5Z,8Z,11Z,14Z)/20:4(8Z,11Z,14Z,17Z)); PC(20:4(5Z,8Z,11Z,14Z)/20:5(5Z,8Z,11Z,14Z,17Z)); PC(20:4(5Z,8Z,11Z,14Z)/22:0); PC(20:4(5Z,8Z,11Z,14Z)/22:1(13Z)); PC(20:4(5Z,8Z,11Z,14Z)/22:2(13Z,16Z)); PC(20:4(5Z,8Z,11Z,14Z)/22:4(7Z,10Z,13Z,16Z)); PC(20:4(5Z,8Z,11Z,14Z)/22:5(4Z,7Z,10Z,13Z,16Z)); PC(20:4(5Z,8Z,11Z,14Z)/22:5(7Z,10Z,13Z,16Z,19Z)); PC(20:4(5Z,8Z,11Z,14Z)/22:6(4Z,7Z,10Z,13Z,16Z,19Z)); PC(20:4(5Z,8Z,11Z,14Z)/24:0); PC(20:4(5Z,8Z,11Z,14Z)/24:1(15Z)); PC(20:4(5Z,8Z,11Z,14Z)/P-16:0); PC(20:4(5Z,8Z,11Z,14Z)/P-18:0); PC(20:4(5Z,8Z,11Z,14Z)/P-18:1(11Z)); PC(20:4(5Z,8Z,11Z,14Z)/P-18:1(9Z)); PC(20:4(8Z,11Z,14Z,17Z)/14:0); PC(20:4(8Z,11Z,14Z,17Z)/14:1(9Z)); PC(20:4(8Z,11Z,14Z,17Z)/15:0); PC(20:4(8Z,11Z,14Z,17Z)/16:0); PC(20:4(8Z,11Z,14Z,17Z)/16:1(9Z)); PC(20:4(8Z,11Z,14Z,17Z)/18:0); PC(20:4(8Z,11Z,14Z,17Z)/18:1(11Z)); PC(20:4(8Z,11Z,14Z,17Z)/18:1(9Z)); PC(20:4(8Z,11Z,14Z,17Z)/18:2(9Z,12Z)); PC(20:4(8Z,11Z,14Z,17Z)/18:3(6Z,9Z,12Z)); PC(20:4(8Z,11Z,14Z,17Z)/18:3(9Z,12Z,15Z)); PC(20:4(8Z,11Z,14Z,17Z)/18:4(6Z,9Z,12Z,15Z)); PC(20:4(8Z,11Z,14Z,17Z)/20:0); PC(20:4(8Z,11Z,14Z,17Z)/20:1(11Z)); PC(20:4(8Z,11Z,14Z,17Z)/20:2(11Z,14Z)); PC(20:4(8Z,11Z,14Z,17Z)/20:3(5Z,8Z,11Z)); PC(20:4(8Z,11Z,14Z,17Z)/20:3(8Z,11Z,14Z)); PC(20:4(8Z,11Z,14Z,17Z)/20:4(5Z,8Z,11Z,14Z)); PC(20:4(8Z,11Z,14Z,17Z)/20:4(8Z,11Z,14Z,17Z)); PC(20:4(8Z,11Z,14Z,17Z)/20:5(5Z,8Z,11Z,14Z,17Z)); PC(20:4(8Z,11Z,14Z,17Z)/22:0); PC(20:4(8Z,11Z,14Z,17Z)/22:1(13Z)); PC(20:4(8Z,11Z,14Z,17Z)/22:2(13Z,16Z)); PC(20:4(8Z,11Z,14Z,17Z)/22:4(7Z,10Z,13Z,16Z)); PC(20:4(8Z,11Z,14Z,17Z)/22:5(4Z,7Z,10Z,13Z,16Z)); PC(20:4(8Z,11Z,14Z,17Z)/22:5(7Z,10Z,13Z,16Z,19Z)); PC(20:4(8Z,11Z,14Z,17Z)/22:6(4Z,7Z,10Z,13Z,16Z,19Z)); PC(20:4(8Z,11Z,14Z,17Z)/24:0); PC(20:4(8Z,11Z,14Z,17Z)/24:1(15Z)); PC(20:4(8Z,11Z,14Z,17Z)/P-16:0); PC(20:4(8Z,11Z,14Z,17Z)/P-18:0); PC(20:4(8Z,11Z,14Z,17Z)/P-18:1(11Z)); PC(20:4(8Z,11Z,14Z,17Z)/P-18:1(9Z)); PC(20:5(5Z,8Z,11Z,14Z,17Z)/14:0); PC(20:5(5Z,8Z,11Z,14Z,17Z)/14:1(9Z)); PC(20:5(5Z,8Z,11Z,14Z,17Z)/15:0); PC(20:5(5Z,8Z,11Z,14Z,17Z)/16:0); PC(20:5(5Z,8Z,11Z,14Z,17Z)/16:1(9Z)); PC(20:5(5Z,8Z,11Z,14Z,17Z)/18:0); PC(20:5(5Z,8Z,11Z,14Z,17Z)/18:1(11Z)); PC(20:5(5Z,8Z,11Z,14Z,17Z)/18:1(9Z)); PC(20:5(5Z,8Z,11Z,14Z,17Z)/18:2(9Z,12Z)); PC(20:5(5Z,8Z,11Z,14Z,17Z)/18:3(6Z,9Z,12Z)); PC(20:5(5Z,8Z,11Z,14Z,17Z)/18:3(9Z,12Z,15Z)); PC(20:5(5Z,8Z,11Z,14Z,17Z)/18:4(6Z,9Z,12Z,15Z)); PC(20:5(5Z,8Z,11Z,14Z,17Z)/20:0); PC(20:5(5Z,8Z,11Z,14Z,17Z)/20:1(11Z)); PC(20:5(5Z,8Z,11Z,14Z,17Z)/20:2(11Z,14Z)); PC(20:5(5Z,8Z,11Z,14Z,17Z)/20:3(5Z,8Z,11Z)); PC(20:5(5Z,8Z,11Z,14Z,17Z)/20:3(8Z,11Z,14Z)); PC(20:5(5Z,8Z,11Z,14Z,17Z)/20:4(5Z,8Z,11Z,14Z)); PC(20:5(5Z,8Z,11Z,14Z,17Z)/20:4(8Z,11Z,14Z,17Z)); PC(20:5(5Z,8Z,11Z,14Z,17Z)/20:5(5Z,8Z,11Z,14Z,17Z)); PC(20:5(5Z,8Z,11Z,14Z,17Z)/22:0); PC(20:5(5Z,8Z,11Z,14Z,17Z)/22:1(13Z)); PC(20:5(5Z,8Z,11Z,14Z,17Z)/22:2(13Z,16Z)); PC(20:5(5Z,8Z,11Z,14Z,17Z)/22:4(7Z,10Z,13Z,16Z)); PC(20:5(5Z,8Z,11Z,14Z,17Z)/22:5(4Z,7Z,10Z,13Z,16Z)); PC(20:5(5Z,8Z,11Z,14Z,17Z)/22:5(7Z,10Z,13Z,16Z,19Z)); PC(20:5(5Z,8Z,11Z,14Z,17Z)/22:6(4Z,7Z,10Z,13Z,16Z,19Z)); PC(20:5(5Z,8Z,11Z,14Z,17Z)/24:0); PC(20:5(5Z,8Z,11Z,14Z,17Z)/24:1(15Z)); PC(20:5(5Z,8Z,11Z,14Z,17Z)/P-16:0); PC(20:5(5Z,8Z,11Z,14Z,17Z)/P-18:0); PC(20:5(5Z,8Z,11Z,14Z,17Z)/P-18:1(11Z)); PC(20:5(5Z,8Z,11Z,14Z,17Z)/P-18:1(9Z)); PC(22:0/14:0); PC(22:0/14:1(9Z)); PC(22:0/15:0); PC(22:0/16:0); PC(22:0/16:1(9Z)); PC(22:0/18:0); PC(22:0/18:1(11Z)); PC(22:0/18:1(9Z)); PC(22:0/18:2(9Z,12Z)); PC(22:0/18:3(6Z,9Z,12Z)); PC(22:0/18:3(9Z,12Z,15Z)); PC(22:0/18:4(6Z,9Z,12Z,15Z)); PC(22:0/20:0); PC(22:0/20:1(11Z)); PC(22:0/20:2(11Z,14Z)); PC(22:0/20:3(5Z,8Z,11Z)); PC(22:0/20:3(8Z,11Z,14Z)); PC(22:0/20:4(5Z,8Z,11Z,14Z)); PC(22:0/20:4(8Z,11Z,14Z,17Z)); PC(22:0/20:5(5Z,8Z,11Z,14Z,17Z)); PC(22:0/22:0); PC(22:0/22:1(13Z)); PC(22:0/22:2(13Z,16Z)); PC(22:0/22:4(7Z,10Z,13Z,16Z)); PC(22:0/22:5(4Z,7Z,10Z,13Z,16Z)); PC(22:0/22:5(7Z,10Z,13Z,16Z,19Z)); PC(22:0/22:6(4Z,7Z,10Z,13Z,16Z,19Z)); PC(22:0/24:0); PC(22:0/24:1(15Z)); PC(22:0/P-16:0); PC(22:0/P-18:0); PC(22:0/P-18:1(11Z)); PC(22:0/P-18:1(9Z)); PC(22:1(13Z)/14:0); PC(22:1(13Z)/14:1(9Z)); PC(22:1(13Z)/15:0); PC(22:1(13Z)/16:0); PC(22:1(13Z)/16:1(9Z)); PC(22:1(13Z)/18:0); PC(22:1(13Z)/18:1(9Z)); PC(22:1(13Z)/18:2(9Z,12Z)); PC(22:1(13Z)/18:3(6Z,9Z,12Z)); PC(22:1(13Z)/18:3(9Z,12Z,15Z)); PC(22:1(13Z)/18:4(6Z,9Z,12Z,15Z)); PC(22:1(13Z)/20:0); PC(22:1(13Z)/20:1(11Z)); PC(22:1(13Z)/20:2(11Z,14Z)); PC(22:1(13Z)/20:3(5Z,8Z,11Z)); PC(22:1(13Z)/20:3(8Z,11Z,14Z)); PC(22:1(13Z)/20:4(5Z,8Z,11Z,14Z)); PC(22:1(13Z)/20:4(8Z,11Z,14Z,17Z)); PC(22:1(13Z)/20:5(5Z,8Z,11Z,14Z,17Z)); PC(22:1(13Z)/22:0); PC(22:1(13Z)/22:1(13Z)); PC(22:1(13Z)/22:2(13Z,16Z)); PC(22:1(13Z)/22:4(7Z,10Z,13Z,16Z)); PC(22:1(13Z)/22:5(4Z,7Z,10Z,13Z,16Z)); PC(22:1(13Z)/22:5(7Z,10Z,13Z,16Z,19Z)); PC(22:1(13Z)/22:6(4Z,7Z,10Z,13Z,16Z,19Z)); PC(22:1(13Z)/24:0); PC(22:1(13Z)/24:1(15Z)); PC(22:1(13Z)/P-16:0); PC(22:1(13Z)/P-18:0); PC(22:1(13Z)/P-18:1(11Z)); PC(22:1(13Z)/P-18:1(9Z)); PC(22:2(13Z,16Z)/14:0); PC(22:2(13Z,16Z)/14:1(9Z)); PC(22:2(13Z,16Z)/15:0); PC(22:2(13Z,16Z)/16:0); PC(22:2(13Z,16Z)/16:1(9Z)); PC(22:2(13Z,16Z)/18:0); PC(22:2(13Z,16Z)/18:1(11Z)); PC(22:2(13Z,16Z)/18:1(9Z)); PC(22:2(13Z,16Z)/18:2(9Z,12Z)); PC(22:2(13Z,16Z)/18:3(6Z,9Z,12Z)); PC(22:2(13Z,16Z)/18:3(9Z,12Z,15Z)); PC(22:2(13Z,16Z)/18:4(6Z,9Z,12Z,15Z)); PC(22:2(13Z,16Z)/20:0); PC(22:2(13Z,16Z)/20:1(11Z)); PC(22:2(13Z,16Z)/20:2(11Z,14Z)); PC(22:2(13Z,16Z)/20:3(5Z,8Z,11Z)); PC(22:2(13Z,16Z)/20:3(8Z,11Z,14Z)); PC(22:2(13Z,16Z)/20:4(5Z,8Z,11Z,14Z)); PC(22:2(13Z,16Z)/20:4(8Z,11Z,14Z,17Z)); PC(22:2(13Z,16Z)/20:5(5Z,8Z,11Z,14Z,17Z)); PC(22:2(13Z,16Z)/22:0); PC(22:2(13Z,16Z)/22:1(13Z)); PC(22:2(13Z,16Z)/22:2(13Z,16Z)); PC(22:2(13Z,16Z)/22:4(7Z,10Z,13Z,16Z)); PC(22:2(13Z,16Z)/22:5(4Z,7Z,10Z,13Z,16Z)); PC(22:2(13Z,16Z)/22:5(7Z,10Z,13Z,16Z,19Z)); PC(22:2(13Z,16Z)/22:6(4Z,7Z,10Z,13Z,16Z,19Z)); PC(22:2(13Z,16Z)/24:0); PC(22:2(13Z,16Z)/24:1(15Z)); PC(22:2(13Z,16Z)/P-16:0); PC(22:2(13Z,16Z)/P-18:0); PC(22:2(13Z,16Z)/P-18:1(11Z))